Pathway: Propanoate metabolism - Devosia sp. I507
KEGG pathway dei00640
Organism: Devosia sp. I507 (Prokaryotes > Bacteria > Alphaproteobacteria > Devosia)
Genes are placed on KEGG's reference pathway by orthology. The organism may not use every step.
Class: Metabolism > Carbohydrate metabolism

Reactions:
  Propenoyl-CoA <=> 3-Hydroxypropionyl-CoA. 3-Hydroxypropionyl-CoA <=> Propenoyl-CoA + H2O (R03045, EC 4.2.1.17). Catalysed by 3-hydroxyacyl-CoA dehydrogenase / enoyl-CoA hydratase / 3-hydroxybutyryl-CoA epimerase: C4375_10145.
  3-Oxopropanoate => Acetyl-CoA. 3-Oxopropanoate + CoA + NAD+ <=> Acetyl-CoA + CO2 + NADH + H+ (R00705, EC 1.2.1.18, 1.2.1.27). Catalysed by malonate-semialdehyde dehydrogenase (acetylating) / methylmalonate-semialdehyde dehydrogenase: mmsA (C4375_06410).
  3-Oxopropanoate => Acetyl-CoA. 3-Oxopropanoate + CoA + NADP+ <=> Acetyl-CoA + CO2 + NADPH + H+ (R00706, EC 1.2.1.18). Catalysed by malonate-semialdehyde dehydrogenase (acetylating) / methylmalonate-semialdehyde dehydrogenase: mmsA.
  Oxaloacetate + Propanoyl-CoA <=> 2-Methylcitrate. 2-Methylcitrate + CoA <=> Propanoyl-CoA + Oxaloacetate + H2O (R00931, EC 2.3.3.5). Catalysed by 2-methylcitrate synthase: C4375_05945.
  2-Methylcitrate => (Z)-But-2-ene-1,2,3-tricarboxylate. 2-Methylcitrate <=> (Z)-But-2-ene-1,2,3-tricarboxylate + H2O (R04424, EC 4.2.1.79). Catalysed by 2-methylcitrate dehydratase: C4375_05940.
  (Z)-But-2-ene-1,2,3-tricarboxylate <=> (2S,3R)-3-Hydroxybutane-1,2,3-tricarboxylate. (2S,3R)-3-Hydroxybutane-1,2,3-tricarboxylate <=> (Z)-But-2-ene-1,2,3-tricarboxylate + H2O (R04425, EC 4.2.1.99). Catalysed by aconitate hydratase A / 2-methylisocitrate dehydratase: acnA (C4375_08130).
  (2S,3R)-3-Hydroxybutane-1,2,3-tricarboxylate <=> Succinate. (2S,3R)-3-Hydroxybutane-1,2,3-tricarboxylate <=> Pyruvate + Succinate (R00409, EC 4.1.3.30). Catalysed by isocitrate/methylisocitrate lyase: C4375_07570; methylisocitrate lyase: prpB (C4375_05950).
  Propanoyl-CoA <=> Propionyladenylate. Propionyladenylate + CoA <=> AMP + Propanoyl-CoA (R00926, EC 6.2.1.1). Catalysed by acetyl-CoA synthetase: acs (C4375_15095).
  Propionyladenylate <=> Propanoate. ATP + Propanoate <=> Diphosphate + Propionyladenylate (R01354, EC 6.2.1.1). Catalysed by acetyl-CoA synthetase: acs.
  Enzyme N6-(dihydrolipoyl)lysine => Enzyme N6-(lipoyl)lysine. Enzyme N6-(dihydrolipoyl)lysine + NAD+ <=> Enzyme N6-(lipoyl)lysine + NADH + H+ (R07618, EC 1.8.1.4). Catalysed by dihydrolipoyl dehydrogenase: C4375_12795, lpdA (C4375_17730).
  3-Oxopropanoate <=> beta-Alanine. L-Alanine + 3-Oxopropanoate <=> Pyruvate + beta-Alanine (R00907, EC 2.6.1.18). Catalysed by beta-alanine--pyruvate transaminase: C4375_06415.
  Acetyl-CoA => Malonyl-CoA. ATP + Acetyl-CoA + HCO3- <=> ADP + Orthophosphate + Malonyl-CoA (R00742, EC 6.4.1.2). Catalysed by acetyl-CoA carboxylase, biotin carboxylase subunit: accC (C4375_17365); acetyl-CoA carboxylase carboxyl transferase subunit alpha: C4375_09465; acetyl-CoA carboxylase carboxyl transferase subunit beta: C4375_07345; acetyl-CoA carboxylase biotin carboxyl carrier protein: accB (C4375_17370).
  (S)-Methylmalonate semialdehyde => Propanoyl-CoA. (S)-Methylmalonate semialdehyde + CoA + NAD+ <=> Propanoyl-CoA + CO2 + NADH + H+ (R00935, EC 1.2.1.27). Catalysed by malonate-semialdehyde dehydrogenase (acetylating) / methylmalonate-semialdehyde dehydrogenase: mmsA.
  Succinate <=> Succinyl-CoA. ATP + Succinate + CoA <=> ADP + Orthophosphate + Succinyl-CoA (R00405, EC 6.2.1.5). Catalysed by succinyl-CoA synthetase alpha subunit: C4375_12765; succinyl-CoA synthetase beta subunit: C4375_12755.
  Glycerone phosphate => Methylglyoxal. Glycerone phosphate <=> Methylglyoxal + Orthophosphate (R01016, EC 4.2.3.3). Catalysed by methylglyoxal synthase: C4375_08910.

Modules complete in this genome:
  Methylcitrate cycle (M00982)
